L-isoleucine biosynthesis IV in an organism or community that the file does not name
Subsystem of LF82 (PaulineGHG/aucomana), a genome-scale metabolic model of an organism or community that the file does not name. It holds 5 reactions and 10 genes.

1. 2-ketobutyrate synthase
   2-oxobutanoate + 2 an oxidized ferredoxin [iron-sulfur] cluster + CoA ⇌ propanoyl-CoA + 2 a reduced ferredoxin [iron-sulfur] cluster + CO2 + H+  (cytosol)
   Genes: LF82_1456

2. 2-aceto-2-hydroxy-butyrate synthase
   H+ + pyruvate + 2-oxobutanoate → (S)-2-aceto-2-hydroxybutanoate + CO2  (cytosol)
   Genes: (LF82_1102) or (LF82_1110) or (LF82_1108) or (LF82_1109) or (LF82_1107) or (LF82_1106)

3. Branched-chain-amino-acid aminotransferase
   L-isoleucine + 2-oxoglutarate ⇌ (3S)-3-methyl-2-oxopentanoate + L-glutamate  (cytosol)
   Genes: LF82_1105

4. 2,3-Dihydroxy-3-methylvalerate dehydratase
   (R)-2,3-dihydroxy-3-methylpentanoate → H2O + (3S)-3-methyl-2-oxopentanoate  (cytosol)
   Genes: LF82_1104

5. Propionate--CoA ligase
   CoA + propanoate + ATP → propanoyl-CoA + diphosphate + AMP  (cytosol)
   Genes: LF82_1742